beta-Alanine Metabolism (SMP0453953)

Organism: Megamonas funiformis YIT 11815
Category: Metabolite Pathway / Metabolic
Propagated by homology from SMP0000915

Summary:
Beta-Alanine metabolism starts as a product of aspartate metabolism. Aspartate is decarboxylated by aspartate 1-decarboxylase, releasing carbon dioxide and beta-alanine. Beta-Alanine is then metabolized through a pantothenate synthease resulting in pantothenic acid. Pantothenic acid then undergoes phosphorylation through an ATP-driven pantothenate kinase, resulting in D-4-phosphopantothenate. Pantothenate, vitamin B5, is a precursor for synthesis of 4'-phosphopantetheine moiety of coenzyme A and acyl carrier protein. Plants and microorganisms can synthesize pantothenate de novo, but animals must obtain it from diet. Enzymes of beta-alanine metabolism are targets for anti-microbial drugs.